NAD Metabolism in an organism or community that the file does not name
Subsystem of GCF_016458805.1 (allons42/eBiota), a genome-scale metabolic model of an organism or community that the file does not name. It holds 3 reactions and 3 genes.
The model file names no subsystems; reactions are grouped by the subsystem or pathway that their identifiers have in BiGG, VMH, KEGG or MetaCyc, so a group may be only a fragment of its pathway.

1. Nicotinate-mononucleotide adenylyltransferase, EC 6.3.5.1
   ATP + Deamino-NAD+ + L-Glutamine + H2O → AMP + L-Glutamate + H+ + Nicotinamide adenine dinucleotide + Diphosphate  (cytosol)
   Genes: WP_124827254.1 or WP_124829538.1

2. NMN synthetase, EC 2.4.2.12
   H+ + Nicotinamide + 5-Phospho-alpha-D-ribose 1-diphosphate → NMN + Diphosphate  (cytosol)
   Genes: WP_124830077.1

3. Nicotinamide ribonucleotide phosphohydrolase, EC 3.1.3.5
   H2O + NMN → Phosphate + N Ribosylnicotinamide C11H15N2O5  (cytosol)